# Degradation of aromatic compounds - Streptomyces stoeckheimensis
KEGG pathway ssto01220
Organism: Streptomyces stoeckheimensis (Prokaryotes > Bacteria > Actinomycetota > Streptomyces)
The steps and any description are KEGG's general ones. This genome's genes are matched to them by orthology.
Only part of this genome's gene assignments is listed here.
Class: Pathway map

## Reactions
  2-Hydroxy-2,4-pentadienoate => 4-Hydroxy-2-oxopentanoate. 2-Hydroxy-2,4-pentadienoate + H2O <=> 4-Hydroxy-2-oxopentanoate (R02601, EC 4.2.1.80). Catalysed by 2-keto-4-pentenoate hydratase: ACE1OC_30130.
  4-Hydroxy-2-oxopentanoate => Pyruvate + Acetaldehyde. Acetaldehyde + Pyruvate <=> 4-Hydroxy-2-oxopentanoate (R00750, EC 4.1.3.39). Catalysed by 4-hydroxy 2-oxovalerate aldolase: dmpG (ACE1OC_15565), dmpG (ACE1OC_30140).
  Acetaldehyde => Acetyl-CoA. Acetaldehyde + CoA + NAD+ <=> Acetyl-CoA + NADH + H+ (R00228, EC 1.2.1.10). Catalysed by acetaldehyde dehydrogenase / alcohol dehydrogenase: adhE (ACE1OC_31545).
  trans-Cinnamate => cis-3-(3-Carboxyethenyl)-3,5-cyclohexadiene-1,2-diol. trans-Cinnamate + Oxygen + NADH + H+ <=> cis-3-(3-Carboxyethenyl)-3,5-cyclohexadiene-1,2-diol + NAD+ (R06783, EC 1.14.12.19). Catalysed by 3-phenylpropionate/trans-cinnamate dioxygenase ferredoxin component: ACE1OC_30695.
  p-Tolualdehyde => Toluate. p-Tolualdehyde + NADP+ + H2O <=> Toluate + NADPH + H+ (R05289, EC 1.2.1.28). Catalysed by benzaldehyde dehydrogenase (NAD): ACE1OC_05495.
  2-Methylbenzaldehyde => o-Toluate. 2-Methylbenzaldehyde + NADP+ + H2O <=> o-Toluate + NADPH + H+ (R05663, EC 1.2.1.28). Catalysed by benzaldehyde dehydrogenase (NAD): ACE1OC_05495.
  3-Methylbenzaldehyde => m-Methylbenzoate. 3-Methylbenzaldehyde + NADP+ + H2O <=> m-Methylbenzoate + NADPH + H+ (R05664, EC 1.2.1.28). Catalysed by benzaldehyde dehydrogenase (NAD): ACE1OC_05495.
  Benzaldehyde => Benzoate. Benzaldehyde + NAD+ + H2O <=> Benzoate + NADH + H+ (R01419, EC 1.2.1.28). Catalysed by benzaldehyde dehydrogenase (NAD): ACE1OC_05495.
  3-Hydroxybenzaldehyde => 3-Hydroxybenzoate. 3-Hydroxybenzaldehyde + NAD+ + H2O <=> 3-Hydroxybenzoate + NADH + H+ (R07667, EC 1.2.1.28). Catalysed by benzaldehyde dehydrogenase (NAD): ACE1OC_05495.
  3-Hydroxy-5,9,17-trioxo-4,5:9,10-disecoandrosta-1(10),2-dien-4-oate => 3-[(3aS,4S,7aS)-7a-Methyl-1,5-dioxo-octahydro-1H-inden-4-yl]propanoate. 3-Hydroxy-5,9,17-trioxo-4,5:9,10-disecoandrosta-1(10),2-dien-4-oate + H2O <=> 3-[(3aS,4S,7aS)-7a-Methyl-1,5-dioxo-octahydro-1H-inden-4-yl]propanoate + (2Z,4Z)-2-Hydroxyhexa-2,4-dienoate (R09883, EC 3.7.1.17). Catalysed by 4,5:9,10-diseco-3-hydroxy-5,9,17-trioxoandrosta-1(10),2-diene-4-oate hydrolase: hsaD (ACE1OC_30170).
  Phenylpropanoate => cis-3-(Carboxy-ethyl)-3,5-cyclo-hexadiene-1,2-diol. Phenylpropanoate + Oxygen + NADH + H+ <=> cis-3-(Carboxy-ethyl)-3,5-cyclo-hexadiene-1,2-diol + NAD+ (R06782, EC 1.14.12.19). Catalysed by 3-phenylpropionate/trans-cinnamate dioxygenase ferredoxin component: ACE1OC_30695.
  1-Hydroxymethylnaphthalene => 1-Naphthaldehyde. 1-Hydroxymethylnaphthalene + NAD+ <=> 1-Naphthaldehyde + NADH + H+ (R06917, EC 1.1.1.1). Catalysed by acetaldehyde dehydrogenase / alcohol dehydrogenase: adhE.
  (2-Naphthyl)methanol => 2-Naphthaldehyde. (2-Naphthyl)methanol + NAD+ <=> 2-Naphthaldehyde + NADH + H+ (R06927, EC 1.1.1.1). Catalysed by acetaldehyde dehydrogenase / alcohol dehydrogenase: adhE.
